Pathway: Biosynthesis of cofactors - Lysinibacillus agricola (part 2 of 2)
KEGG pathway lagr01240
Organism: Lysinibacillus agricola (Prokaryotes > Bacteria > Bacilli > Lysinibacillus)
The steps and any description are KEGG's general ones. This genome's genes are matched to them by orthology.

## Pimeloyl-ACP biosynthesis, BioC-BioH pathway, malonyl-ACP => pimeloyl-ACP (module M00572, partly present)
(7) 3-Ketopimeloyl-[acp] methyl ester => 3-Hydroxypimeloyl-[acp] methyl ester. 3-Ketopimeloyl-[acp] methyl ester + NADPH + H+ <=> 3-Hydroxypimeloyl-[acp] methyl ester + NADP+ (R10120, EC 1.1.1.100). Catalysed by 3-oxoacyl-[acyl-carrier protein] reductase: FJQ98_04120, FJQ98_05110, FJQ98_05220, fabG, FJQ98_06470, FJQ98_08855, FJQ98_09650, FJQ98_15175, FJQ98_15545, FJQ98_25195, FJQ98_26170.
(8) 3-Hydroxypimeloyl-[acp] methyl ester => Enoylpimeloyl-[acp] methyl ester. 3-Hydroxypimeloyl-[acp] methyl ester <=> Enoylpimeloyl-[acp] methyl ester + H2O (R10121, EC 4.2.1.59). Catalysed by 3-hydroxyacyl-[acyl-carrier-protein] dehydratase: fabZ.
(9) Enoylpimeloyl-[acp] methyl ester => Pimeloyl-[acyl-carrier protein] methyl ester. Enoylpimeloyl-[acp] methyl ester + NADPH + H+ <=> Pimeloyl-[acyl-carrier protein] methyl ester + NADP+ (R10122, EC 1.3.1.10). Catalysed by enoyl-[acyl-carrier protein] reductase I: FJQ98_08275.
(10) Pimeloyl-[acyl-carrier protein] methyl ester => Pimeloyl-[acyl-carrier protein]. Reaction R09725. No gene is listed for this step.

## Thiamine biosynthesis, prokaryotes, AIR (+ DXP/tyrosine) => TMP/TPP (module M00127, partly present)
(1) Sulfur-carrier protein => Adenylyl-[sulfur-carrier protein]. Sulfur-carrier protein + ATP <=> Adenylyl-[sulfur-carrier protein] + Diphosphate (R07459, EC 2.7.7.73). Catalysed by sulfur carrier protein ThiS adenylyltransferase: FJQ98_02360.
(2) Adenylyl-[sulfur-carrier protein] => Thiocarboxy-[sulfur-carrier protein]. [Enzyme]-S-sulfanylcysteine + Adenylyl-[sulfur-carrier protein] + Reduced acceptor <=> AMP + Thiocarboxy-[sulfur-carrier protein] + [Enzyme]-cysteine + Acceptor (R07461, EC 2.8.1.4). Catalysed by tRNA uracil 4-sulfurtransferase: thiI (FJQ98_21750).
(3) New starting compound: L-Tyrosine => Iminoglycine. Reaction R10246. No gene is listed for this step.
(4) 1-Deoxy-D-xylulose 5-phosphate + Iminoglycine + Thiocarboxy-[sulfur-carrier protein] => 2-[(2R,5Z)-2-Carboxy-4-methylthiazol-5(2H)-ylidene]ethyl phosphate. 1-Deoxy-D-xylulose 5-phosphate + Iminoglycine + Thiocarboxy-[sulfur-carrier protein] <=> 2-[(2R,5Z)-2-Carboxy-4-methylthiazol-5(2H)-ylidene]ethyl phosphate + Sulfur-carrier protein + 2 H2O (R10247, EC 2.8.1.10). Catalysed by thiazole synthase: FJQ98_02355.
(5) 2-[(2R,5Z)-2-Carboxy-4-methylthiazol-5(2H)-ylidene]ethyl phosphate <=> 2-(2-Carboxy-4-methylthiazol-5-yl)ethyl phosphate (R09977, EC 5.3.99.10). Catalysed by thiazole tautomerase (transcriptional regulator TenI): FJQ98_02345.
(6) New starting compound: Aminoimidazole ribotide => 4-Amino-2-methyl-5-(phosphooxymethyl)pyrimidine. Aminoimidazole ribotide + S-Adenosyl-L-methionine <=> 4-Amino-2-methyl-5-(phosphooxymethyl)pyrimidine + 5'-Deoxyadenosine + L-Methionine + Formate + CO (R03472, EC 4.1.99.17). Catalysed by phosphomethylpyrimidine synthase: thiC (FJQ98_01080).
(7) 4-Amino-2-methyl-5-(phosphooxymethyl)pyrimidine => 4-Amino-5-hydroxymethyl-2-methylpyrimidine diphosphate. ATP + 4-Amino-2-methyl-5-(phosphooxymethyl)pyrimidine <=> ADP + 4-Amino-5-hydroxymethyl-2-methylpyrimidine diphosphate (R04509, EC 2.7.4.7). Catalysed by hydroxymethylpyrimidine/phosphomethylpyrimidine kinase: thiD (FJQ98_21735).
(8) 4-Amino-5-hydroxymethyl-2-methylpyrimidine diphosphate + 2-(2-Carboxy-4-methylthiazol-5-yl)ethyl phosphate => Thiamin monophosphate. 4-Amino-5-hydroxymethyl-2-methylpyrimidine diphosphate + 2-(2-Carboxy-4-methylthiazol-5-yl)ethyl phosphate <=> Thiamin monophosphate + Diphosphate + CO2 (R10712, EC 2.5.1.3). Catalysed by thiamine-phosphate pyrophosphorylase: FJQ98_21740.
(9) Thiamin monophosphate => Thiamin diphosphate. Reaction R00617. No gene is listed for this step.

## Tetrahydrofolate biosynthesis, mediated by ribA and trpF, GTP => THF (module M00840, partly present)
(1) GTP => 2,5-Diamino-6-(5-phospho-D-ribosylamino)pyrimidin-4(3H)-one. Reaction R00425 (FJQ98_07440, ribB), as in step 1 of module M00125.
(2) 2,5-Diamino-6-(5-phospho-D-ribosylamino)pyrimidin-4(3H)-one => Dihydroneopterin phosphate. Reaction R11072. No gene is listed for this step.
(3) Dihydroneopterin phosphate => 7,8-Dihydroneopterin. Reaction R04621. No gene is listed for this step.
(4) 7,8-Dihydroneopterin => 6-(Hydroxymethyl)-7,8-dihydropterin. 7,8-Dihydroneopterin <=> Glycolaldehyde + 6-(Hydroxymethyl)-7,8-dihydropterin (R03504, EC 4.1.2.25). Catalysed by 7,8-dihydroneopterin aldolase/epimerase/oxygenase: folB (FJQ98_00535).
(5) 6-(Hydroxymethyl)-7,8-dihydropterin => 6-Hydroxymethyl-7,8-dihydropterin diphosphate. ATP + 6-(Hydroxymethyl)-7,8-dihydropterin <=> AMP + 6-Hydroxymethyl-7,8-dihydropterin diphosphate (R03503, EC 2.7.6.3). Catalysed by 2-amino-4-hydroxy-6-hydroxymethyldihydropteridine diphosphokinase: folK (FJQ98_00540).
(6) From the product of step 4: 6-(Hydroxymethyl)-7,8-dihydropterin => Dihydropteroate. 6-(Hydroxymethyl)-7,8-dihydropterin + 4-Aminobenzoate <=> Dihydropteroate + H2O (R03066, EC 2.5.1.15). Catalysed by dihydropteroate synthase: folP (FJQ98_00530).
(7) From the product of step 5: 6-Hydroxymethyl-7,8-dihydropterin diphosphate => Dihydropteroate. 6-Hydroxymethyl-7,8-dihydropterin diphosphate + 4-Aminobenzoate <=> Diphosphate + Dihydropteroate (R03067, EC 2.5.1.15). Catalysed by dihydropteroate synthase: folP.
(8) Dihydropteroate => Dihydrofolate. ATP + Dihydropteroate + L-Glutamate <=> ADP + Orthophosphate + Dihydrofolate (R02237, EC 6.3.2.12, 6.3.2.17). Catalysed by dihydrofolate synthase / folylpolyglutamate synthase: FJQ98_20665, FJQ98_20670.
(9) Dihydrofolate <=> Tetrahydrofolate. Tetrahydrofolate + NAD+ <=> Dihydrofolate + NADH + H+ (R00936, EC 1.5.1.3). Catalysed by dihydrofolate reductase: FJQ98_12420, FJQ98_15790. Alternatively: Tetrahydrofolate + NADP+ <=> Dihydrofolate + NADPH + H+ (R00939, EC 1.5.1.3). Catalysed by dihydrofolate reductase: FJQ98_12420, FJQ98_15790.

## Heme biosynthesis, bacteria, glutamyl-tRNA => coproporphyrin III => heme (module M00926, partly present)
(1) L-Glutamyl-tRNA(Glu) => (S)-4-Amino-5-oxopentanoate. Reaction R04109 (FJQ98_20740), as in step 2 of module M00121.
(2) (S)-4-Amino-5-oxopentanoate => 5-Aminolevulinate. Reaction R02272 (FJQ98_09990, hemL, FJQ98_22590), as in step 3 of module M00121.
(3) 5-Aminolevulinate => Porphobilinogen. Reaction R00036 (hemB), as in step 4 of module M00121.
(4) Porphobilinogen => Hydroxymethylbilane. Reaction R00084 (hemC), as in step 5 of module M00121.
(5) Hydroxymethylbilane => Uroporphyrinogen III. Reaction R03165 (FJQ98_20725), as in step 6 of module M00121.
(6) Uroporphyrinogen III => Coproporphyrinogen III. Reaction R03197. No gene is listed for this step.
(7) Coproporphyrinogen III => Coproporphyrin III. Coproporphyrinogen III + 3 Oxygen <=> Coproporphyrin III + 3 Hydrogen peroxide (R04178, EC 1.3.3.15). Catalysed by protoporphyrinogen/coproporphyrinogen III oxidase: FJQ98_23380.
(8) Coproporphyrin III => Fe-coproporphyrin III. Reaction R11329. No gene is listed for this step.
(9) Fe-coproporphyrin III => Heme. Fe-coproporphyrin III + 2 Hydrogen peroxide <=> Heme + 2 CO2 + 4 H2O (R11522, EC 1.3.98.5). Catalysed by hydrogen peroxide-dependent heme synthase: FJQ98_03280.

## Cobalamin biosynthesis, aerobic, uroporphyrinogen III => precorrin 2 => cobyrinate a,c-diamide (module M00925, partly present)
(1) Uroporphyrinogen III => Precorrin 2. Reaction R03194 (cobA), as in step 1 of module M00924.
(2) Precorrin 2 => Precorrin 3A. S-Adenosyl-L-methionine + Precorrin 2 <=> S-Adenosyl-L-homocysteine + Precorrin 3A + H+ (R03948, EC 2.1.1.130). Catalysed by precorrin-2/cobalt-factor-2 C20-methyltransferase: cobI.
(3) Precorrin 3A => Precorrin 3B. Reaction R05217. No gene is listed for this step.
(4) Precorrin 3B => Precorrin 4. Reaction R05180. No gene is listed for this step.
(5) Precorrin 4 => Precorrin 5. S-Adenosyl-L-methionine + Precorrin 4 <=> S-Adenosyl-L-homocysteine + Precorrin 5 (R05181, EC 2.1.1.133). Catalysed by precorrin-4/cobalt-precorrin-4 C11-methyltransferase: cobM.
(6) Precorrin 5 => Precorrin 6X. Reaction R05219. No gene is listed for this step.
(7) Precorrin 6X => Precorrin 6Y. Precorrin 6Y + NADP+ <=> Precorrin 6X + NADPH + H+ (R05150, EC 1.3.1.54). Catalysed by precorrin-6A/cobalt-precorrin-6A reductase: cobK.
(8) Precorrin 6Y => Precorrin 8X. 2 S-Adenosyl-L-methionine + Precorrin 6Y <=> 2 S-Adenosyl-L-homocysteine + Precorrin 8X + CO2 (R05149, EC 2.1.1.132). Catalysed by precorrin-6B C5,15-methyltransferase / cobalt-precorrin-6B C5,C15-methyltransferase: cbiE.
(9) Precorrin 8X <=> Hydrogenobyrinate (R05177, EC 5.4.99.61). Catalysed by precorrin-8X/cobalt-precorrin-8 methylmutase: FJQ98_17490.
(10) Hydrogenobyrinate => Hydrogenobyrinate a,c diamide. Hydrogenobyrinate + 2 L-Glutamine + 2 ATP + 2 H2O <=> Hydrogenobyrinate a,c diamide + 2 Orthophosphate + 2 L-Glutamate + 2 ADP (R05224, EC 6.3.5.9). Catalysed by cobyrinic acid a,c-diamide synthase: FJQ98_17460.
(11) Hydrogenobyrinate a,c diamide => Cob(II)yrinate a,c diamide. Reaction R05227. No gene is listed for this step.

## De novo pyrimidine biosynthesis, glutamine (+ PRPP) => UMP (module M00051, partly present)
(1) L-Glutamine => Carbamoyl phosphate. 2 ATP + L-Glutamine + HCO3- + H2O <=> 2 ADP + Orthophosphate + L-Glutamate + Carbamoyl phosphate (R00575, EC 6.3.5.5). Catalysed by carbamoyl-phosphate synthase large subunit: carB (FJQ98_05705); carbamoyl-phosphate synthase small subunit: carA (FJQ98_05700).
(2) Carbamoyl phosphate => N-Carbamoyl-L-aspartate. Carbamoyl phosphate + L-Aspartate <=> Orthophosphate + N-Carbamoyl-L-aspartate (R01397, EC 2.1.3.2). Catalysed by aspartate carbamoyltransferase catalytic subunit: FJQ98_05690.
(3) N-Carbamoyl-L-aspartate => (S)-Dihydroorotate. (S)-Dihydroorotate + H2O <=> N-Carbamoyl-L-aspartate (R01993, EC 3.5.2.3). Catalysed by dihydroorotase: FJQ98_05695.
(4) (S)-Dihydroorotate => Orotate. (S)-Dihydroorotate + NAD+ <=> Orotate + H+ + NADH (R01869, EC 1.3.1.14). Catalysed by dihydroorotate dehydrogenase electron transfer subunit: FJQ98_05710; dihydroorotate dehydrogenase (NAD+) catalytic subunit: FJQ98_05715.
(5) Orotate + 5-Phospho-alpha-D-ribose 1-diphosphate => Orotidine 5'-phosphate. Orotidine 5'-phosphate + Diphosphate <=> Orotate + 5-Phospho-alpha-D-ribose 1-diphosphate (R01870, EC 2.4.2.10). Catalysed by orotate phosphoribosyltransferase: FJQ98_05725.
(6) Orotidine 5'-phosphate => UMP. Orotidine 5'-phosphate <=> UMP + CO2 (R00965, EC 4.1.1.23). Catalysed by orotidine-5'-phosphate decarboxylase: pyrF (FJQ98_05720).

## Pantothenate biosynthesis, valine/L-aspartate => pantothenate (module M00119, partly present)
(1) L-Valine <=> 3-Methyl-2-oxobutanoic acid. Reaction R01214. No gene is listed for this step.
(2) 3-Methyl-2-oxobutanoic acid => 2-Dehydropantoate. 5,10-Methylenetetrahydrofolate + 3-Methyl-2-oxobutanoic acid + H2O <=> Tetrahydrofolate + 2-Dehydropantoate (R01226, EC 2.1.2.11). Catalysed by 3-methyl-2-oxobutanoate hydroxymethyltransferase: panB (FJQ98_08600).
(3) 2-Dehydropantoate => (R)-Pantoate. (R)-Pantoate + NADP+ <=> 2-Dehydropantoate + NADPH + H+ (R02472, EC 1.1.1.169). Catalysed by 2-dehydropantoate 2-reductase: FJQ98_05495.
(4) New starting compound: L-Aspartate => beta-Alanine. L-Aspartate <=> beta-Alanine + CO2 (R00489, EC 4.1.1.11). Catalysed by aspartate 1-decarboxylase: panD (FJQ98_08610).
(5) (R)-Pantoate + beta-Alanine => Pantothenate. ATP + (R)-Pantoate + beta-Alanine <=> AMP + Diphosphate + Pantothenate (R02473, EC 6.3.2.1). Catalysed by pantoate--beta-alanine ligase: FJQ98_08605.

## Biotin biosynthesis, pimeloyl-ACP/CoA => biotin (module M00123, partly present)
(1) Pimeloyl-[acyl-carrier protein] => 8-Amino-7-oxononanoate. Reaction R10124. No gene is listed for this step.
(2) New starting compound: Pimeloyl-CoA => 8-Amino-7-oxononanoate. Reaction R03210. No gene is listed for this step.
(3) 8-Amino-7-oxononanoate => 7,8-Diaminononanoate. S-Adenosyl-L-methionine + 8-Amino-7-oxononanoate <=> S-Adenosyl-4-methylthio-2-oxobutanoate + 7,8-Diaminononanoate (R03231, EC 2.6.1.62). Catalysed by adenosylmethionine---8-amino-7-oxononanoate aminotransferase: bioA (FJQ98_17725).
(4) 7,8-Diaminononanoate => Dethiobiotin. ATP + 7,8-Diaminononanoate + CO2 <=> ADP + Orthophosphate + Dethiobiotin (R03182, EC 6.3.3.3). Catalysed by dethiobiotin synthetase: bioD (FJQ98_17730).
(5) Dethiobiotin => Biotin. Dethiobiotin + Sulfur donor + 2 S-Adenosyl-L-methionine + 2 e- + 2 H+ <=> Biotin + 2 L-Methionine + 2 5'-Deoxyadenosine (R01078, EC 2.8.1.6). Catalysed by biotin synthase: bioB (FJQ98_17715).

## Lipoic acid biosynthesis, animals and bacteria, octanoyl-ACP => dihydrolipoyl-H => dihydrolipoyl-E2 (module M00883, partly present)
(1) Octanoyl-[acp] => [Glycine cleavage system H]-N6-octanoyl-L-lysine. Octanoyl-[acp] + Glycine cleavage system H <=> [Glycine cleavage system H]-N6-octanoyl-L-lysine + Acyl-carrier protein (R12428, EC 2.3.1.181). Catalysed by lipoyl(octanoyl) transferase: FJQ98_18210.
(2) [Glycine cleavage system H]-N6-octanoyl-L-lysine => Dihydrolipoylprotein. Reaction R12424. No gene is listed for this step.
(3) Dihydrolipoylprotein => Enzyme N6-(dihydrolipoyl)lysine. Dihydrolipoylprotein + Lipoyl-carrier protein E2 <=> Glycine cleavage system H + Enzyme N6-(dihydrolipoyl)lysine (R12432, EC 2.3.1.204). Catalysed by lipoyl-[GcvH]:protein N-lipoyltransferase: FJQ98_03285.

## Further reactions
  2-Methoxy-6-all-trans-polyprenyl-1,4-benzoquinol => 5-Methoxy-2-methyl-3-(all-trans-polyprenyl)benzene-1,4-diol. S-Adenosyl-L-methionine + 2-Methoxy-6-all-trans-polyprenyl-1,4-benzoquinol <=> S-Adenosyl-L-homocysteine + 5-Methoxy-2-methyl-3-(all-trans-polyprenyl)benzene-1,4-diol (R09737, EC 2.1.1.201). Catalysed by demethylmenaquinone methyltransferase / 2-methoxy-6-polyprenyl-1,4-benzoquinol methylase: FJQ98_08415.
  D-Glucose 1-phosphate => UDP-glucose. UTP + D-Glucose 1-phosphate <=> Diphosphate + UDP-glucose (R00289, EC 2.7.7.9). Catalysed by UTP--glucose-1-phosphate uridylyltransferase: galU (FJQ98_04040).
  UDP-glucose => UDP-glucuronate. UDP-glucose + H2O + 2 NAD+ <=> UDP-glucuronate + 2 NADH + 2 H+ (R00286, EC 1.1.1.22). Catalysed by UDPglucose 6-dehydrogenase: FJQ98_04045.
  2-Oxo-3-hydroxy-4-phosphobutanoate <=> O-Phospho-4-hydroxy-L-threonine. O-Phospho-4-hydroxy-L-threonine + 2-Oxoglutarate <=> 2-Oxo-3-hydroxy-4-phosphobutanoate + L-Glutamate (R05085, EC 2.6.1.52). Catalysed by phosphoserine aminotransferase: serC (FJQ98_18995).
  Thiamine => Thiamin diphosphate. ATP + Thiamine <=> AMP + Thiamin diphosphate (R00619, EC 2.7.6.2). Catalysed by thiamine pyrophosphokinase: FJQ98_05860.
  3-Aminopropanal => beta-Alanine. 3-Aminopropanal + NAD+ + H2O <=> beta-Alanine + NADH + H+ (R00904, EC 1.2.1.3). Catalysed by aldehyde dehydrogenase (NAD+): FJQ98_04820, FJQ98_09655.
  8-Amino-7-(carboxyamino)nonanoate => Dethiobiotin. 8-Amino-7-(carboxyamino)nonanoate + ATP <=> Dethiobiotin + ADP + Orthophosphate (R12934, EC 6.3.3.3). Catalysed by dethiobiotin synthetase: bioD.
  D-Ribose 5-phosphate + D-Glyceraldehyde 3-phosphate + L-Glutamine => Pyridoxal phosphate. D-Ribose 5-phosphate + D-Glyceraldehyde 3-phosphate + L-Glutamine <=> Pyridoxal phosphate + L-Glutamate + 3 H2O + Orthophosphate (R10089, EC 4.3.3.6). Catalysed by pyridoxal 5'-phosphate synthase pdxS subunit: pdxS (FJQ98_00105); pyridoxal 5'-phosphate synthase pdxT subunit: pdxT (FJQ98_00110).
  4-Amino-4-deoxychorismate => 4-Aminobenzoate. 4-Amino-4-deoxychorismate <=> 4-Aminobenzoate + Pyruvate (R05553, EC 4.1.3.38). Catalysed by 4-amino-4-deoxychorismate lyase: pabC (FJQ98_00525).
  Phylloquinone => Phylloquinol. Phylloquinone + NADH + H+ <=> Phylloquinol + NAD+ (R03816, EC 1.6.5.2). Catalysed by NAD(P)H dehydrogenase (quinone): FJQ98_11235.
  Heme => Heme O. Heme + H2O + trans,trans-Farnesyl diphosphate <=> Heme O + Diphosphate (R07411, EC 2.5.1.141). Catalysed by heme o synthase: FJQ98_05360, FJQ98_18930.
  Heme O => Heme A. Heme O + H2O + 2 Acceptor <=> Heme A + 2 Reduced acceptor (R07412, EC 1.17.99.9). Catalysed by heme a synthase: FJQ98_05355.
  GTP => 7,8-Dihydroneopterin 3'-triphosphate. GTP + H2O <=> 7,8-Dihydroneopterin 3'-triphosphate + Formate (R00424, EC 3.5.4.16). Catalysed by GTP cyclohydrolase IA: folE (FJQ98_08400).
  4-Methyl-5-(2-phosphooxyethyl)thiazole + 4-Amino-5-hydroxymethyl-2-methylpyrimidine diphosphate => Thiamin monophosphate. 4-Amino-5-hydroxymethyl-2-methylpyrimidine diphosphate + 4-Methyl-5-(2-phosphooxyethyl)thiazole <=> Diphosphate + Thiamin monophosphate (R03223, EC 2.5.1.3). Catalysed by thiamine-phosphate pyrophosphorylase: FJQ98_21740.
  Menaquinone => Menaquinol. Menaquinone + H+ + NADH <=> Menaquinol + NAD+ (R02964, EC 1.6.5.2). Catalysed by NAD(P)H dehydrogenase (quinone): FJQ98_11235.
  NAD+ => NADP+. ATP + NAD+ <=> ADP + NADP+ (R00104, EC 2.7.1.23). Catalysed by NAD+ kinase: FJQ98_04510.
  Dihydrofolate <=> Folate. Dihydrofolate + NAD+ <=> Folate + NADH + H+ (R02235, EC 1.5.1.3). Catalysed by dihydrofolate reductase: FJQ98_12420, FJQ98_15790.
  Folate => Tetrahydrofolate. Tetrahydrofolate + 2 NAD+ <=> Folate + 2 NADH + 2 H+ (R00937, EC 1.5.1.3). Catalysed by dihydrofolate reductase: FJQ98_12420, FJQ98_15790.
  Tetrahydrofolate <=> THF-L-glutamate. ATP + Tetrahydrofolate + L-Glutamate <=> ADP + Orthophosphate + THF-L-glutamate (R00942, EC 6.3.2.17). Catalysed by dihydrofolate synthase / folylpolyglutamate synthase: FJQ98_20665, FJQ98_20670.
  Folate => Tetrahydrofolate. Tetrahydrofolate + 2 NADP+ <=> Folate + 2 NADPH + 2 H+ (R00940, EC 1.5.1.3). Catalysed by dihydrofolate reductase: FJQ98_12420, FJQ98_15790.
  Dihydrofolate <=> Folate. Dihydrofolate + NADP+ <=> Folate + NADPH + H+ (R02236, EC 1.5.1.3). Catalysed by dihydrofolate reductase: FJQ98_12420, FJQ98_15790.
  4-Amino-5-hydroxymethyl-2-methylpyrimidine => 4-Amino-2-methyl-5-(phosphooxymethyl)pyrimidine. ATP + 4-Amino-5-hydroxymethyl-2-methylpyrimidine <=> ADP + 4-Amino-2-methyl-5-(phosphooxymethyl)pyrimidine (R03471, EC 2.7.1.49). Catalysed by hydroxymethylpyrimidine/phosphomethylpyrimidine kinase: thiD.
  5-(2-Hydroxyethyl)-4-methylthiazole => 4-Methyl-5-(2-phosphooxyethyl)thiazole. ATP + 5-(2-Hydroxyethyl)-4-methylthiazole <=> ADP + 4-Methyl-5-(2-phosphooxyethyl)thiazole (R04448, EC 2.7.1.50). Catalysed by hydroxyethylthiazole kinase: thiM (FJQ98_21730).
  Enzyme N6-(dihydrolipoyl)lysine <=> Enzyme N6-(lipoyl)lysine. Enzyme N6-(dihydrolipoyl)lysine + NAD+ <=> Enzyme N6-(lipoyl)lysine + NADH + H+ (R07618, EC 1.8.1.4). Catalysed by dihydrolipoyl dehydrogenase: lpdA (FJQ98_04800), lpdA (FJQ98_05215), lpdA (FJQ98_12510), lpdA (FJQ98_17960), lpdA (FJQ98_26130).
  L-Methionine => S-Adenosyl-L-methionine. Orthophosphate + Diphosphate + S-Adenosyl-L-methionine <=> ATP + L-Methionine + H2O (R00177, EC 2.5.1.6). Catalysed by S-adenosylmethionine synthetase: FJQ98_22140.
  Nicotinate => Nicotinate D-ribonucleotide. Nicotinate D-ribonucleotide + Diphosphate + ADP + Orthophosphate <=> Nicotinate + 5-Phospho-alpha-D-ribose 1-diphosphate + ATP + H2O + H+ (R01724, EC 6.3.4.21). Catalysed by nicotinate phosphoribosyltransferase: FJQ98_01130, FJQ98_23310.
  Cob(I)alamin => Cobamide coenzyme. ATP + Cob(I)alamin <=> Triphosphate + Cobamide coenzyme (R01492, EC 2.5.1.17). Catalysed by cob(I)alamin adenosyltransferase: FJQ98_03420, FJQ98_24225; cob(I)alamin adenosyltransferase: FJQ98_17440.
  L-Cysteine => [Enzyme]-S-sulfanylcysteine. [Enzyme]-cysteine + L-Cysteine <=> [Enzyme]-S-sulfanylcysteine + L-Alanine (R07460, EC 2.8.1.7). Catalysed by cysteine desulfurase: FJQ98_19995, FJQ98_21755, FJQ98_22430.
  7,8-Dihydrobiopterin => Tetrahydrobiopterin. Tetrahydrobiopterin + NADP+ <=> 7,8-Dihydrobiopterin + NADPH + H+ (R11765, EC 1.5.1.3). Catalysed by dihydrofolate reductase: FJQ98_12420, FJQ98_15790.
  THF-polyglutamate <=> THF-polyglutamate. ATP + THF-polyglutamate(n) + L-Glutamate <=> ADP + Orthophosphate + THF-polyglutamate(n+1) (R04241, EC 6.3.2.17). Catalysed by dihydrofolate synthase / folylpolyglutamate synthase: FJQ98_20665, FJQ98_20670.

## Modules complete in this genome
  Riboflavin biosynthesis, plants and bacteria, GTP => riboflavin/FMN/FAD (M00125)
  Adenine ribonucleotide biosynthesis, IMP => ADP,ATP (M00049)
  Pyrimidine ribonucleotide biosynthesis, UMP => UDP/UTP,CDP/CTP (M00052)
  C1-unit interconversion, prokaryotes (M00140)
  NAD biosynthesis, aspartate => quinolinate => NAD (M00115)
  Coenzyme A biosynthesis, pantothenate => CoA (M00120)
  Molybdenum cofactor biosynthesis, GTP => molybdenum cofactor (M00880)
  Pyridoxal phosphate biosynthesis, R5P + glyceraldehyde-3P + glutamine => pyridoxal-P (M00916)
